AGORA2 Lactobacillus sakei subsp sakei 23K: Respiration
Organism: Lactobacillus sakei subsp sakei 23K
5 reactions and 9 genes.
Reactions are grouped by the subsystem they have in other AGORA2 strains.

reaction | equation | compartment | EC | gene rule | PMID
ATPS4: ATP synthase (four protons for one ATP) | ADP [cytoplasm] + 4 H+ [extracellular] + phosphate [cytoplasm] => ATP [cytoplasm] + H2O [cytoplasm] + 3 H+ [cytoplasm] | several | 3.6.3.14 | 314315.21.peg.1104 and 314315.21.peg.1102 and 314315.21.peg.1103 and 314315.21.peg.1099 and 314315.21.peg.1100 and 314315.21.peg.1101 and 314315.21.peg.1105 and 314315.21.peg.1098 | -
NADH5: NADH dehydrogenase (ubiquinone-8 ) | H+ + NADH + Ubiquinone-8 => NAD+ + Ubiquinol-8 | cytoplasm | 1.6.5.3 | 314315.21.peg.306 | -
NADH9: NADH dehydrogenase (demethylmenaquinone-8 & 0 protons) | 2-Demethylmenaquinone 8 + H+ + NADH => 2-Demethylmenaquinol 8 + NAD+ | cytoplasm | 1.6.5.3 | 314315.21.peg.306 | -
CYOmq: Cytochrome oxidase, proton pump (Menaquinol) | 4 H+ [cytoplasm] + Menaquinol 8 [cytoplasm] + 0.5 O2 [cytoplasm] => H2O [cytoplasm] + 4 H+ [extracellular] + Menaquinone 8 [cytoplasm] | several | 1.10.3.12 | - | -
NADH10: NADH dehydrogenase (menaquinone-8 & 0 protons) | H+ + Menaquinone 8 + NADH => Menaquinol 8 + NAD+ | cytoplasm | 1.6.5.3 | 314315.21.peg.306 | -

Genes: 314315.21.peg.1104, 314315.21.peg.1102, 314315.21.peg.1103, 314315.21.peg.1099, 314315.21.peg.1100, 314315.21.peg.1101, 314315.21.peg.1105, 314315.21.peg.1098, 314315.21.peg.306